MAG1 (Sahak212/metabolic_models): formaldehyde oxidation I
Organism: an organism or community that the file does not name
5 reactions and 2 genes.

- D-glucose-6-phosphate ⇌ D-fructose-6-phosphate in the cytosol. D-glucose-6-phosphate aldose-ketose-isomerase (EC 5.3.1.9), encoded by gnl_Prokka_MAG1_2_52762_51428.
- beta-D-Glucose 6-phosphate ⇌ D-fructose-6-phosphate in the cytosol. beta-D-Glucose 6-phosphate ketol-isomerase (EC 5.3.1.9), encoded by gnl_Prokka_MAG1_2_52762_51428.
- D-glucose-6-phosphate ⇌ beta-D-Glucose 6-phosphate in the cytosol. alpha-D-Glucose 6-phosphate ketol-isomerase (EC 5.3.1.9), encoded by gnl_Prokka_MAG1_2_52762_51428.
- D-Ribulose5-phosphate + Formaldehyde ⇌ D-arabino-6-Phospho-hex-3-ulose in the cytosol. D-arabino-hex-3-ulose-6-phosphate formaldehyde-lyase (D-ribulose-5-phosphate-forming) (EC 4.1.2.43), encoded by gnl_Prokka_MAG1_2_1696767_1697945.
- 6-O-phosphonato-alpha-D-glucopyranose ⇌ 6-O-phosphonato-beta-D-fructofuranose in the cytosol. alpha-D-Glucose 6-phosphate ketol-isomerase (EC 5.3.1.9), encoded by gnl_Prokka_MAG1_2_52762_51428.

Genes: gnl_Prokka_MAG1_2_52762_51428, gnl_Prokka_MAG1_2_1696767_1697945